GCA_000018045.1 (dienerlab/2026_strain_course): methylerythritol phosphate pathway I
Organism: an organism or community that the file does not name
14 reactions and 10 genes.

reaction | equation | compartment | EC | gene rule | PMID
rxn03907_c0: CTP: 2-C-Methyl-D-erythritol 4-phosphate cytidylyltransferase | CTP + 2-C-methyl-D-erythritol4-phosphate <-> PPi + 4--cytidine5-diphospho-2-C-methyl-D-erythritol | cytosol | 2.7.7.60 | CP000822_1_3424 | -
rxn03908_c0: ATP:4-(Cytidine 5'-diphospho)-2-C-methyl-D-erythritol 2-phosphotransferase | ATP + 4--cytidine5-diphospho-2-C-methyl-D-erythritol -> H+ + ADP + 2-phospho-4--cytidine5-diphospho-2-C-methyl-D-erythritol | cytosol | 2.7.1.148 | CP000822_1_1065 | -
rxn03910_c0: 2-Phospho-4-(cytidine 5'-diphospho)-2-C-methyl-D-erythritol CMP-lyase (cyclizing) | 2-phospho-4--cytidine5-diphospho-2-C-methyl-D-erythritol -> CMP + 2-C-methyl-D-erythritol2-4-cyclodiphosphate | cytosol | 4.6.1.12 | CP000822_1_3423 | -
rxn05293_c0: 2C-methyl-D-erythritol 2,4 cyclodiphosphate dehydratase | H+ + NADH + 2-C-methyl-D-erythritol2-4-cyclodiphosphate -> H2O + NAD + 1-Hydroxy-2-methyl-2-butenyl 4-diphosphate | cytosol | 1.17.7.3 | CP000822_1_224 | -
rxn04113_c0: isopentenyl-diphosphate:NAD(P)+ oxidoreductase | H+ + NADPH + 1-Hydroxy-2-methyl-2-butenyl 4-diphosphate -> H2O + NADP + Isopentenyldiphosphate | cytosol | 1.17.7.4 | CP000822_1_2799 | -
rxn00830_c0: Isopentenyl-diphosphate delta3-delta2-isomerase | Isopentenyldiphosphate <-> DMAPP | cytosol | 5.3.3.2 | CP000822_1_3530 | -
rxn08352_c0: 1-hydroxy-2-methyl-2-(E)-butenyl 4-diphosphate reductase (dmpp) | H2O + NAD + DMAPP -> H+ + NADH + 1-Hydroxy-2-methyl-2-butenyl 4-diphosphate | cytosol | 1.17.7.4 | CP000822_1_2799 | -
rxn04996_c0: dimethyallyl diphosphate:NADP+ oxidoreductase | H+ + NADPH + 1-Hydroxy-2-methyl-2-butenyl 4-diphosphate -> H2O + NADP + DMAPP | cytosol | 1.17.7.4 | CP000822_1_2799 | -
rxn08756_c0: isopentenyl-diphosphate:NAD+ oxidoreductase | H+ + NADH + 1-Hydroxy-2-methyl-2-butenyl 4-diphosphate -> H2O + NAD + Isopentenyldiphosphate | cytosol | 1.17.7.4 | CP000822_1_2799 | -
rxn26477_c0: (E)-4-hydroxy-3-methylbut-2-enyl-diphosphate synthase | 2 H+ + 2-C-methyl-D-erythritol2-4-cyclodiphosphate + 2 Reducedferredoxin -> H2O + 1-Hydroxy-2-methyl-2-butenyl 4-diphosphate + 2 Oxidizedferredoxin | cytosol | 1.17.7.3 | CP000822_1_224 | -
rxn03909_c0: 1-Deoxy-D-xylulose-5-phosphate pyruvate-lyase (carboxylating) | H+ + Pyruvate + Glyceraldehyde3-phosphate -> CO2 + 1-deoxy-D-xylulose5-phosphate | cytosol | 2.2.1.7 | CP000822_1_2278 | -
rxn03958_c0: 1-Deoxy-D-xylulose-5-phosphate isomeroreductase | NADP + 2-C-methyl-D-erythritol4-phosphate <-> H+ + NADPH + 1-deoxy-D-xylulose5-phosphate | cytosol | 1.1.1.267 | CP000822_1_2654 | -
rxn11409_c0: dTDP-4-amino-4,6-dideoxy-D-glucose acetyltransferase | Acetyl-CoA + dTDP-4-amino-4,6-dideoxy-D-galactose -> H+ + CoA + dTDP-4-acetamido-4,6-dideoxy-D-galactose | cytosol | 2.3.1.39 | CP000822_1_110 or CP000822_1_1631 or CP000822_1_3423 | -
rxn13773_c0: Isopentenyl phosphate isomerase | Isopentenyl phosphate <-> DMAP | cytosol | 5.3.3.2 | CP000822_1_3530 | -

Genes: CP000822_1_3530, CP000822_1_3424, CP000822_1_1065, CP000822_1_2278, CP000822_1_3423, CP000822_1_2654, CP000822_1_2799, CP000822_1_224, CP000822_1_110, CP000822_1_1631